Aromatic Compounds Degradation, Toluene Pathway in an organism or community that the file does not name
Subsystem of Marino_base (Unsaif/metabolic_modelling_advancements), a genome-scale metabolic model of an organism or community that the file does not name. It holds 24 reactions and 10 genes.
The model file names no subsystems; reactions are grouped by the subsystem or pathway that their identifiers have in BiGG, VMH, KEGG or MetaCyc, so a group may be only a fragment of its pathway.

reaction | equation | compartment | EC | gene rule | PMID
CAT23DOX: Catechol 2 3 dioxygenase | O2 + Catechol => 2-Hydroxymuconate semialdehyde | cytosol | 1.13.11.2 | WP_014579146.1 | -
HMSD: 2 Hydroxymuconate semialdehyde | H2O + Nicotinamide adenine dinucleotide + 2-Hydroxymuconate semialdehyde => 3 H+ + Nicotinamide adenine dinucleotide - reduced + 2-Hydroxymuconate | cytosol | 1.2.1.85 | WP_014579147.1 | -
4OT: 4 oxalocrotonate tautomerase | 2-Hydroxymuconate <=> 4-oxalocrotonate | cytosol | 5.3.2.6 | WP_014579153.1 | -
4OD: 4 oxalocrotonate decarboxylase | H+ + 4-oxalocrotonate => CO2 + 2-Oxopent-4-enoate | cytosol | - | WP_014578221.1 | -
HMSH: 2 hydroxymuconic semi aldehyde | H2O + 2-Hydroxymuconate semialdehyde => Formate + 2 H+ + 2-Oxopent-4-enoate | cytosol | 3.7.1.9 | WP_014579148.1 | -
MXMO: Toluene monooxygenase  pWW0 | H+ + Nicotinamide adenine dinucleotide - reduced + O2 + M-Xylene => H2O + Nicotinamide adenine dinucleotide + 3-methylbenzyl alcohol | cytosol | 1.14.13.- | WP_014577857.1 and WP_014579144.1 | -
3MBZALDH: Benzyl alcohol dehydrogenase | Nicotinamide adenine dinucleotide + 3-methylbenzyl alcohol => H+ + Nicotinamide adenine dinucleotide - reduced + 3-Methylbenzaldehyde | cytosol | 1.1.1.90 | - | -
3MBZDH: Benzaldehyde dehydrogenase | H2O + Nicotinamide adenine dinucleotide + 3-Methylbenzaldehyde => 2 H+ + Nicotinamide adenine dinucleotide - reduced + M-toluate | cytosol | 1.2.1.28, 1.2.1.3, 1.2.1.7 | - | -
MTOLDOX: Benzoate 1 2 dioxygenase | H+ + Nicotinamide adenine dinucleotide - reduced + O2 + M-toluate => Nicotinamide adenine dinucleotide + 1,2-Dihydroxy-3-methylcyclohexa-3,5-dienecarboxylate | cytosol | 1.14.12.- | - | -
DH3MCHCDH: 1 2 dihydrodihydroxybenzoate dehydrogenase | Nicotinamide adenine dinucleotide + 1,2-Dihydroxy-3-methylcyclohexa-3,5-dienecarboxylate => CO2 + Nicotinamide adenine dinucleotide - reduced + 3-Methylcatechol | cytosol | 1.3.1.- | WP_014576574.1 | -
3MCAT23DOX: Catechol 2 3 dioxygenase  m xylene | O2 + 3-Methylcatechol => H+ + 2-Hydroxy-6-keto-2,4-heptadienoate | cytosol | 1.13.11.2 | WP_014579146.1 | -
HMSH3: 2 hydroxymuconic semi aldehyde  m xylene | H2O + 2-Hydroxy-6-keto-2,4-heptadienoate => Acetate + H+ + 2-Oxopent-4-enoate | cytosol | 3.7.1.- | WP_014579148.1 | -
PXMO: Toluene monooxygenase  pWW0 | H+ + Nicotinamide adenine dinucleotide - reduced + O2 + P-methyltoluene => H2O + Nicotinamide adenine dinucleotide + 4-methylbenzyl alcohol | cytosol | 1.14.13.- | WP_014577857.1 and WP_014579144.1 | -
4MBZALDH: Benzyl alcohol dehydrogenase | Nicotinamide adenine dinucleotide + 4-methylbenzyl alcohol => H+ + Nicotinamide adenine dinucleotide - reduced + P-methylbenzaldehyde | cytosol | 1.1.1.90 | - | -
4MBZDH: Benzaldehyde dehydrogenase | H2O + Nicotinamide adenine dinucleotide + P-methylbenzaldehyde => 2 H+ + Nicotinamide adenine dinucleotide - reduced + P-toluate | cytosol | 1.2.1.28, 1.2.1.3, 1.2.1.7 | - | -
PTOLDOX: Benzoate 1 2 dioxygenase | H+ + Nicotinamide adenine dinucleotide - reduced + O2 + P-toluate => Nicotinamide adenine dinucleotide + Cis-1,2-Dihydroxy-4-methylcyclohexa-3,5-diene-1-carboxylate | cytosol | 1.14.12.- | - | -
DH4MCHCDH: 1 2 dihydrodihydroxybenzoate dehydrogenase | Nicotinamide adenine dinucleotide + Cis-1,2-Dihydroxy-4-methylcyclohexa-3,5-diene-1-carboxylate => CO2 + Nicotinamide adenine dinucleotide - reduced + 4-Methylcatechol | cytosol | 1.3.1.67 | WP_014576574.1 | -
4MCAT23DOX: Catechol 2 3 dioxygenase | O2 + 4-Methylcatechol => H+ + 2-Hydroxy-5-methyl-cis,cis-muconic semialdehyde | cytosol | 1.13.11.2 | WP_014579146.1 | -
HMSD2: 2 Hydroxymuconate semialdehyde | H2O + Nicotinamide adenine dinucleotide + 2-Hydroxy-5-methyl-cis,cis-muconic semialdehyde => 2 H+ + Nicotinamide adenine dinucleotide - reduced + 2-Hydroxy-5-methyl-cis,cis-muconate | cytosol | 1.2.1.85 | WP_014579147.1 | -
4OT2: 4 oxalocrotonate tautomerase  pXylene | 2-Hydroxy-5-methyl-cis,cis-muconate <=> 2-oxo-5-methyl-cis-muconate | cytosol | 5.3.2.6 | WP_014579153.1 | -
4OD2: 4 oxalocrotonate decarboxylase p xylene | H+ + 2-oxo-5-methyl-cis-muconate => CO2 + 2-Hydroxy-cis-hex-2,4-dienoate | cytosol | 4.1.1.77 | WP_014578221.1 | -
OP4ENH2: 2 oxopent 4 enoate hydratase p xylene | H2O + 2-Hydroxy-cis-hex-2,4-dienoate => 4-Hydroxy-2-oxohexanoic acid | cytosol | 4.2.1.132 | WP_014579149.1 | -
HOPNTAL2: 4-hydroxy-2-oxopentanoate aldolase(p-xylene) | 4-Hydroxy-2-oxohexanoic acid => Propanal + Pyruvate | cytosol | 4.1.3.43 | WP_014576581.1 | -
HMSH2: 2 hydroxymuconic semi aldehyde  p xylene | H2O + 2-Hydroxy-5-methyl-cis,cis-muconic semialdehyde => Formate + H+ + 2-Hydroxy-cis-hex-2,4-dienoate | cytosol | 3.7.1.9 | WP_014579148.1 | -

Genes: WP_014579146.1, WP_014578221.1, WP_014579153.1, WP_014576574.1, WP_014579147.1, WP_014579148.1, WP_014576581.1, WP_014577857.1, WP_014579144.1, WP_014579149.1